2-oxoglutarate decarboxylation to succinyl-CoA in an organism or community that the file does not name
Subsystem of DF (cumbof/muODE), a genome-scale metabolic model of an organism or community that the file does not name. It holds 7 reactions and 3 genes.

- Pyruvate + NAD + CoA -> CO2 + NADH + Acetyl-CoA in the cytosol. pyruvate:NAD+ 2-oxidoreductase (CoA-acetylating) (EC 1.8.1.4), encoded by CP102279_1_29.
- NAD + Glycine + Tetrahydrofolate -> CO2 + NH3 + NADH + 5-10-Methylenetetrahydrofolate in the cytosol. glycine synthase (EC 1.4.4.2), encoded by CP102279_1_2182 or CP102279_1_26.
- NAD + Dihydrolipoamide <-> H+ + NADH + Lipoamide in the cytosol. Dihydrolipoamide:NAD+ oxidoreductase (EC 1.8.1.4), encoded by CP102279_1_29.
- H+ + NAD + CoA + 2-Oxoadipate -> CO2 + NADH + Glutaryl-CoA in the cytosol. 2-oxoadipate dehydrogenase complex (EC 1.8.1.4), encoded by CP102279_1_29.
- NAD + Dihydrolipolprotein <-> H+ + NADH + Lipoylprotein in the cytosol. dihydrolipoylprotein:NAD+ oxidoreductase (EC 1.8.1.4), encoded by CP102279_1_29.
- NAD + 2-Oxoglutarate + CoA -> CO2 + NADH + Succinyl-CoA in the cytosol. 2-Oxoglutarate dehydrogenase complex (EC 1.8.1.4), encoded by CP102279_1_29.
- NAD + Dihydrolipoamide-E <-> H+ + NADH + Enzyme N6-(lipoyl)lysine in the cytosol. enzyme N6-(dihydrolipoyl)lysine:NAD+ oxidoreductase (EC 1.8.1.4), encoded by CP102279_1_29.

Genes: CP102279_1_29, CP102279_1_2182, CP102279_1_26